One subsystem of EMBL GEMs Vagococcus fluvialis bH819, a genome-scale metabolic model of Vagococcus fluvialis bH819: 13 reactions and 15 genes.
The model file names no subsystems; reactions are grouped by the subsystem or pathway that their identifiers have in BiGG, VMH, KEGG or MetaCyc, so a group may be only a fragment of its pathway.

1. Formimidoyltransferase cyclodeaminase reversible, EC 4.3.1.4
   2 H+ + 5forthf c => 5,10-Methenyltetrahydrofolate + Ammonium  (cytosol)

2. Methenyltetrahydrofolate cyclohydrolase, EC 3.5.4.9
   H2O + 5,10-Methenyltetrahydrofolate <=> 10-Formyltetrahydrofolate + H+  (cytosol)
   Genes: WP_086950320.1 or WP_086950321.1 or WP_086951014.1 or WP_086951571.1

3. Methylenetetrahydrofolate dehydrogenase (NADP), EC 1.5.1.5
   5,10-Methylenetetrahydrofolate + NADP+ <=> 5,10-Methenyltetrahydrofolate + NADPH  (cytosol)
   Genes: WP_086951014.1 or WP_086951571.1

4. Tetrahydrofolate aminomethyltransferase, EC 2.1.2.10
   H2O + 5,10-Methenyltetrahydrofolate => 5-Formyltetrahydrofolate + H+  (cytosol)
   Genes: WP_086952756.1

5. Aminomethyltransferase, EC 2.1.2.10
   5-Formyltetrahydrofolate + H+ => H2O + 5,10-Methenyltetrahydrofolate  (cytosol)
   Genes: WP_086952292.1

6. 5 formethyltetrahydrofolate cyclo ligase, EC 6.3.3.2
   5-Formyltetrahydrofolate + ATP => ADP + 5,10-Methenyltetrahydrofolate + Phosphate  (cytosol)
   Genes: WP_086952292.1

7. 5-Formyltetrahydrofolate, EC 2.1.2.5
   5-Formyltetrahydrofolate + L-Glutamate + H+ => 5,6,7,8-Tetrahydrofolate + N-Formyl-L-glutamate  (cytosol)
   Genes: WP_086950322.1

8. Formate-tetrahydrofolate ligase, EC 6.3.4.3
   ATP + Formate + 5,6,7,8-Tetrahydrofolate => 10-Formyltetrahydrofolate + ADP + Phosphate  (cytosol)
   Genes: WP_086950320.1 or WP_086951014.1

9. Formimidoyltransferase cyclodeaminase, EC 4.3.1.4
   L-Glutamate + 5forthf c <=> H+ + 5,6,7,8-Tetrahydrofolate + N-Formimidoyl-L-glutamate  (cytosol)
   Genes: WP_086950322.1

10. Glycine Cleavage System, EC 2.1.2.10
   Glycine + NAD+ + 5,6,7,8-Tetrahydrofolate => CO2 + 5,10-Methylenetetrahydrofolate + NADH + Ammonium  (cytosol)
   Genes: (WP_086950257.1 and WP_086951549.1 and WP_086951550.1 and WP_086951552.1 and WP_086951964.1) or (WP_086951549.1 and WP_086951550.1 and WP_086951551.1 and WP_086951552.1 and WP_086951964.1)

11. Glycolaldehyde dehydrogenase, EC 1.2.1.21
   Glycolaldehyde + H2O + NAD+ => Glycolate + 2 H+ + NADH  (cytosol)

12. 2-amino-4-hydroxy-6-hydroxymethyldihydropteridine diphosphokinase
   ATP + 2 Amino 4 hydroxy 6 hydroxymethyl 7 8 dihydropteridine => AMP + H+ + 2 Amino 4 hydroxy 6 hydroxymethyl 7 8 dihydropteridine diphosphate  (cytosol)
   Genes: WP_086952220.1

13. Dihydropteroate synthase, EC 2.5.1.15
   4-Aminobenzoate + 2 Amino 4 hydroxy 6 hydroxymethyl 7 8 dihydropteridine diphosphate => Dihydropteroate + Diphosphate  (cytosol)
   Genes: WP_086952531.1

Genes: WP_086952531.1, WP_086952292.1, WP_086950320.1, WP_086951014.1, WP_086950322.1, WP_086950257.1, WP_086951549.1, WP_086951550.1, WP_086951552.1, WP_086951964.1, WP_086951551.1, WP_086952220.1, WP_086950321.1, WP_086951571.1, WP_086952756.1

Subsystem: Folate Metabolism